Reactions with no subsystem in Homo sapiens (part 15 of 94)
Subsystem of ecHuman-GEM-isozyme (HanhanXioyoge/ECOMAP), a genome-scale metabolic model of Homo sapiens. It holds 22044 reactions and 1890 genes.

3584. MAR00853, EC 2.4.99.8
   CMP-N-acetylneuraminate + GD1a -> CMP + GT1b + H+  (cytosol)
   Genes: ST8SIA1

3585. MAR00846, EC 2.4.99.-
   CMP-N-acetylneuraminate + GT1b -> CMP + GQ1b + H+  (cytosol)
   Genes: ST8SIA5

3586. MAR00847_EXP_2, EC 3.2.1.18
   GQ1b + H2O -> GT1b + N-acetylneuraminate  (cytosol)
   Genes: NEU3

3587. MAR00848, EC 2.4.99.-
   CMP-N-acetylneuraminate + GT1b -> CMP + GQ1balpha + H+  (cytosol)
   Genes: ST6GALNAC6

3588. MAR00847_EXP_3, EC 3.2.1.18
   GQ1b + H2O -> GT1b + N-acetylneuraminate  (cytosol)
   Genes: NEU4

3589. MAR00847_EXP_4, EC 3.2.1.18
   GQ1b + H2O -> GT1b + N-acetylneuraminate  (cytosol)
   Genes: NEU1

3590. Sialidase, Cytosol (Neu2)
   GD1a + H2O -> N-acetylneuraminate + Ganglioside Gm1  (cytosol)
   Genes: NEU2

3591. MAR00823_EXP_4, EC 2.4.99.-, 2.4.99.7
   CMP-N-acetylneuraminate + GM1b -> CMP + GD1a + H+  (cytosol)
   Genes: ST6GALNAC3

3592. MAR00819, EC 3.2.1.23
   GA1 + H2O -> GA2 + galactose  (cytosol)
   Genes: LCT and GLB1L and GLB1 and TMPPE

3593. MAR00821_EXP_1, EC 3.2.1.52
   GA2 + H2O -> LacCer pool + N-acetylgalactosamine  (cytosol)
   Genes: HEXB

3594. MAR00815, EC 2.4.1.92
   LacCer pool + UDP-N-acetyl-D-galactosamine -> GA2 + H+ + UDP  (cytosol)
   Genes: B4GALNT1

3595. MAR00821_EXP_2, EC 3.2.1.52
   GA2 + H2O -> LacCer pool + N-acetylgalactosamine  (cytosol)
   Genes: HEXD

3596. MAR00824, EC 2.4.99.9
   CMP-N-acetylneuraminate + LacCer pool -> CMP + GM3 + H+  (cytosol)
   Genes: ST3GAL5

3597. MAR00825_EXP_1, EC 3.2.1.18
   GM3 + H2O -> LacCer pool + N-acetylneuraminate  (cytosol)
   Genes: NEU2

3598. MAR00825_EXP_2, EC 3.2.1.18
   GM3 + H2O -> LacCer pool + N-acetylneuraminate  (cytosol)
   Genes: NEU3

3599. MAR00825_EXP_3, EC 3.2.1.18
   GM3 + H2O -> LacCer pool + N-acetylneuraminate  (cytosol)
   Genes: NEU4

3600. MAR00825_EXP_4, EC 3.2.1.18
   GM3 + H2O -> LacCer pool + N-acetylneuraminate  (cytosol)
   Genes: NEU1

3601. MAR00827, EC 2.4.1.92
   GM3 + UDP-N-acetyl-D-galactosamine -> GM2 + H+ + UDP  (cytosol)
   Genes: B4GALNT1

3602. MAR00828_EXP_1, EC 3.2.1.52
   GM2 + H2O -> GM3 + N-acetylgalactosamine  (cytosol)
   Genes: HEXB

3603. MAR00841, EC 2.4.99.8
   CMP-N-acetylneuraminate + GM3 -> CMP + GD3 + H+  (cytosol)
   Genes: ST8SIA1

3604. MAR00842, EC 2.4.1.92
   GD3 + UDP-N-acetyl-D-galactosamine -> GD2 + H+ + UDP  (cytosol)
   Genes: B4GALNT1

3605. MAR00843, EC 2.4.1.62
   GD2 + UDP-galactose -> GD1b + H+ + UDP  (cytosol)
   Genes: B3GALT4

3606. MAR00855_EXP_1, EC 2.4.99.8, 2.4.99.-
   CMP-N-acetylneuraminate + GD3 -> CMP + GT3 + H+  (cytosol)
   Genes: ST8SIA5

3607. MAR08227
   acetyl-CoA + GT3 -> 9-O-acetylated-GT3 + CoA  (cytosol)
   Genes: SLC33A1

3608. MAR00855_EXP_2, EC 2.4.99.8, 2.4.99.-
   CMP-N-acetylneuraminate + GD3 -> CMP + GT3 + H+  (cytosol)
   Genes: ST8SIA1

3609. MAR08224
   acetyl-CoA + GD3 -> 9-O-acetylated-GD3 + CoA  (cytosol)
   Genes: SLC33A1

3610. MAR00828_EXP_2, EC 3.2.1.52
   GM2 + H2O -> GM3 + N-acetylgalactosamine  (cytosol)
   Genes: HEXD

3611. MAR00828_EXP_3, EC 3.2.1.52
   GM2 + H2O -> GM3 + N-acetylgalactosamine  (cytosol)
   Genes: HEXA

3612. MAR00829, EC 2.4.1.62
   GM2 + UDP-galactose -> GM1 + H+ + UDP  (cytosol)
   Genes: B3GALT4

3613. MAR00852, EC 2.4.99.8
   CMP-N-acetylneuraminate + GM1 -> CMP + GD1b + H+  (cytosol)
   Genes: ST8SIA1

3614. MAR00850_EXP_1, EC 3.2.1.18
   GM2 + H2O -> GA2 + N-acetylneuraminate  (cytosol)
   Genes: NEU2

3615. MAR00821_EXP_3, EC 3.2.1.52
   GA2 + H2O -> LacCer pool + N-acetylgalactosamine  (cytosol)
   Genes: HEXA

3616. MAR00849_EXP_1, EC 2.4.99.9
   CMP-N-acetylneuraminate + GA2 -> CMP + GM2 + H+  (cytosol)
   Genes: ST6GALNAC2

3617. MAR00850_EXP_2, EC 3.2.1.18
   GM2 + H2O -> GA2 + N-acetylneuraminate  (cytosol)
   Genes: NEU3

3618. MAR00849_EXP_2, EC 2.4.99.9
   CMP-N-acetylneuraminate + GA2 -> CMP + GM2 + H+  (cytosol)
   Genes: ST3GAL5

3619. MAR00850_EXP_3, EC 3.2.1.18
   GM2 + H2O -> GA2 + N-acetylneuraminate  (cytosol)
   Genes: NEU4

3620. MAR00850_EXP_4, EC 3.2.1.18
   GM2 + H2O -> GA2 + N-acetylneuraminate  (cytosol)
   Genes: NEU1

3621. MAR00851, EC 2.4.99.8
   CMP-N-acetylneuraminate + GM2 -> CMP + GD2 + H+  (cytosol)
   Genes: ST8SIA1

3622. ATP:alpha-D-galactose 1-phosphotransferase, EC 2.7.1.6
   ATP + galactose -> ADP + galactose-1-phosphate + H+  (cytosol)
   Genes: GALK1

3623. UDP-glucose:alpha-D-galactose-1-phosphate uridylyltransferase, EC 2.7.7.12
   galactose-1-phosphate + UDP-glucose -> glucose-1-phosphate + UDP-galactose  (cytosol)
   Genes: GALT

3624. UDP-glucose:alpha-D-galactose-1-phosphate uridylyltransferase, EC 2.7.7.12
   glucose-1-phosphate + UDP-galactose -> alpha-D-galactose-1-phosphate + UDP-glucose  (cytosol)
   Genes: GALT

3625. UDPglucose:Dolichyl-Phosphate Beta-D-Glucosyltransferase (Liver), EC 2.4.1.117
   dolichyl-phosphate + UDP-glucose -> dolichyl-D-glucosyl-phosphate + UDP  (cytosol)
   Genes: ALG5

3626. UDP-glucose:NAD+ 6-oxidoreductase, EC 1.1.1.22
   H2O + 2 NAD+ + UDP-glucose -> 3 H+ + 2 NADH + UDP-glucuronate  (cytosol)
   Genes: UGDH

3627. (reversible), EC 2.4.1.17
   9,10-hydroxyoctadec-12(Z)-enoate + UDP-glucuronate -> 10-hydroxy-octadec-(12Z)-enoate-9-beta-D-glucuronide + H+ + UDP  (cytosol)
   Genes: UGT2B10

3628. MAR02463_EXP_1, EC 2.4.1.17
   10-hydroxy-octadec-(12Z)-enoate-9-beta-D-glucuronide + H+ + UDP -> 9,10-hydroxyoctadec-12(Z)-enoate + UDP-glucuronate  (cytosol)
   Genes: UGT2B10

3629. 9(10)-EpOME hydrolase (reversible), EC 3.3.2.9, 3.3.2.10
   9,10-hydroxyoctadec-12(Z)-enoate -> 9(10)-EpOME + H2O  (cytosol)
   Genes: EPHX2

3630. 9(10)-EpOME hydrolase, EC 3.3.2.9, 3.3.2.10
   9(10)-EpOME + H2O -> 9,10-hydroxyoctadec-12(Z)-enoate  (cytosol)
   Genes: EPHX2

3631. 9(10)-EpOME hydrolase (reversible), EC 3.3.2.9, 3.3.2.10
   9,10-hydroxyoctadec-12(Z)-enoate -> 9(10)-EpOME + H2O  (cytosol)
   Genes: EPHX1

3632. 9(10)-EpOME hydrolase, EC 3.3.2.9, 3.3.2.10
   9(10)-EpOME + H2O -> 9,10-hydroxyoctadec-12(Z)-enoate  (cytosol)
   Genes: EPHX1

3633. (reversible), EC 2.4.1.17
   9,10-hydroxyoctadec-12(Z)-enoate + UDP-glucuronate -> 10-hydroxy-octadec-(12Z)-enoate-9-beta-D-glucuronide + H+ + UDP  (cytosol)
   Genes: UGT2B15

3634. MAR02463_EXP_10, EC 2.4.1.17
   10-hydroxy-octadec-(12Z)-enoate-9-beta-D-glucuronide + H+ + UDP -> 9,10-hydroxyoctadec-12(Z)-enoate + UDP-glucuronate  (cytosol)
   Genes: UGT2B15

3635. (reversible), EC 2.4.1.17
   9,10-hydroxyoctadec-12(Z)-enoate + UDP-glucuronate -> 10-hydroxy-octadec-(12Z)-enoate-9-beta-D-glucuronide + H+ + UDP  (cytosol)
   Genes: UGT2B17

3636. MAR02463_EXP_11, EC 2.4.1.17
   10-hydroxy-octadec-(12Z)-enoate-9-beta-D-glucuronide + H+ + UDP -> 9,10-hydroxyoctadec-12(Z)-enoate + UDP-glucuronate  (cytosol)
   Genes: UGT2B17

3637. (reversible), EC 2.4.1.17
   9,10-hydroxyoctadec-12(Z)-enoate + UDP-glucuronate -> 10-hydroxy-octadec-(12Z)-enoate-9-beta-D-glucuronide + H+ + UDP  (cytosol)
   Genes: UGT2B11

3638. MAR02463_EXP_12, EC 2.4.1.17
   10-hydroxy-octadec-(12Z)-enoate-9-beta-D-glucuronide + H+ + UDP -> 9,10-hydroxyoctadec-12(Z)-enoate + UDP-glucuronate  (cytosol)
   Genes: UGT2B11

3639. (reversible), EC 2.4.1.17
   9,10-hydroxyoctadec-12(Z)-enoate + UDP-glucuronate -> 10-hydroxy-octadec-(12Z)-enoate-9-beta-D-glucuronide + H+ + UDP  (cytosol)
   Genes: UGT1A9

3640. MAR02463_EXP_13, EC 2.4.1.17
   10-hydroxy-octadec-(12Z)-enoate-9-beta-D-glucuronide + H+ + UDP -> 9,10-hydroxyoctadec-12(Z)-enoate + UDP-glucuronate  (cytosol)
   Genes: UGT1A9

3641. (reversible), EC 2.4.1.17
   9,10-hydroxyoctadec-12(Z)-enoate + UDP-glucuronate -> 10-hydroxy-octadec-(12Z)-enoate-9-beta-D-glucuronide + H+ + UDP  (cytosol)
   Genes: UGT1A1

3642. MAR02463_EXP_14, EC 2.4.1.17
   10-hydroxy-octadec-(12Z)-enoate-9-beta-D-glucuronide + H+ + UDP -> 9,10-hydroxyoctadec-12(Z)-enoate + UDP-glucuronate  (cytosol)
   Genes: UGT1A1

3643. (reversible), EC 2.4.1.17
   9,10-hydroxyoctadec-12(Z)-enoate + UDP-glucuronate -> 10-hydroxy-octadec-(12Z)-enoate-9-beta-D-glucuronide + H+ + UDP  (cytosol)
   Genes: UGT1A8

3644. MAR02463_EXP_15, EC 2.4.1.17
   10-hydroxy-octadec-(12Z)-enoate-9-beta-D-glucuronide + H+ + UDP -> 9,10-hydroxyoctadec-12(Z)-enoate + UDP-glucuronate  (cytosol)
   Genes: UGT1A8

3645. (reversible), EC 2.4.1.17
   9,10-hydroxyoctadec-12(Z)-enoate + UDP-glucuronate -> 10-hydroxy-octadec-(12Z)-enoate-9-beta-D-glucuronide + H+ + UDP  (cytosol)
   Genes: UGT1A10

3646. MAR02463_EXP_16, EC 2.4.1.17
   10-hydroxy-octadec-(12Z)-enoate-9-beta-D-glucuronide + H+ + UDP -> 9,10-hydroxyoctadec-12(Z)-enoate + UDP-glucuronate  (cytosol)
   Genes: UGT1A10

3647. (reversible), EC 2.4.1.17
   9,10-hydroxyoctadec-12(Z)-enoate + UDP-glucuronate -> 10-hydroxy-octadec-(12Z)-enoate-9-beta-D-glucuronide + H+ + UDP  (cytosol)
   Genes: UGT1A7

3648. MAR02463_EXP_17, EC 2.4.1.17
   10-hydroxy-octadec-(12Z)-enoate-9-beta-D-glucuronide + H+ + UDP -> 9,10-hydroxyoctadec-12(Z)-enoate + UDP-glucuronate  (cytosol)
   Genes: UGT1A7

3649. (reversible), EC 2.4.1.17
   9,10-hydroxyoctadec-12(Z)-enoate + UDP-glucuronate -> 10-hydroxy-octadec-(12Z)-enoate-9-beta-D-glucuronide + H+ + UDP  (cytosol)
   Genes: UGT1A4

3650. MAR02463_EXP_18, EC 2.4.1.17
   10-hydroxy-octadec-(12Z)-enoate-9-beta-D-glucuronide + H+ + UDP -> 9,10-hydroxyoctadec-12(Z)-enoate + UDP-glucuronate  (cytosol)
   Genes: UGT1A4

3651. (reversible), EC 2.4.1.17
   9,10-hydroxyoctadec-12(Z)-enoate + UDP-glucuronate -> 10-hydroxy-octadec-(12Z)-enoate-9-beta-D-glucuronide + H+ + UDP  (cytosol)
   Genes: UGT1A3

3652. MAR02463_EXP_19, EC 2.4.1.17
   10-hydroxy-octadec-(12Z)-enoate-9-beta-D-glucuronide + H+ + UDP -> 9,10-hydroxyoctadec-12(Z)-enoate + UDP-glucuronate  (cytosol)
   Genes: UGT1A3

3653. (reversible), EC 2.4.1.17
   9,10-hydroxyoctadec-12(Z)-enoate + UDP-glucuronate -> 10-hydroxy-octadec-(12Z)-enoate-9-beta-D-glucuronide + H+ + UDP  (cytosol)
   Genes: UGT2A3

3654. MAR02463_EXP_2, EC 2.4.1.17
   10-hydroxy-octadec-(12Z)-enoate-9-beta-D-glucuronide + H+ + UDP -> 9,10-hydroxyoctadec-12(Z)-enoate + UDP-glucuronate  (cytosol)
   Genes: UGT2A3

3655. (reversible), EC 2.4.1.17
   9,10-hydroxyoctadec-12(Z)-enoate + UDP-glucuronate -> 10-hydroxy-octadec-(12Z)-enoate-9-beta-D-glucuronide + H+ + UDP  (cytosol)
   Genes: UGT1A5

3656. MAR02463_EXP_20, EC 2.4.1.17
   10-hydroxy-octadec-(12Z)-enoate-9-beta-D-glucuronide + H+ + UDP -> 9,10-hydroxyoctadec-12(Z)-enoate + UDP-glucuronate  (cytosol)
   Genes: UGT1A5

3657. (reversible), EC 2.4.1.17
   9,10-hydroxyoctadec-12(Z)-enoate + UDP-glucuronate -> 10-hydroxy-octadec-(12Z)-enoate-9-beta-D-glucuronide + H+ + UDP  (cytosol)
   Genes: UGT2B28

3658. MAR02463_EXP_3, EC 2.4.1.17
   10-hydroxy-octadec-(12Z)-enoate-9-beta-D-glucuronide + H+ + UDP -> 9,10-hydroxyoctadec-12(Z)-enoate + UDP-glucuronate  (cytosol)
   Genes: UGT2B28

3659. (reversible), EC 2.4.1.17
   9,10-hydroxyoctadec-12(Z)-enoate + UDP-glucuronate -> 10-hydroxy-octadec-(12Z)-enoate-9-beta-D-glucuronide + H+ + UDP  (cytosol)
   Genes: UGT3A1

3660. MAR02463_EXP_4, EC 2.4.1.17
   10-hydroxy-octadec-(12Z)-enoate-9-beta-D-glucuronide + H+ + UDP -> 9,10-hydroxyoctadec-12(Z)-enoate + UDP-glucuronate  (cytosol)
   Genes: UGT3A1

3661. (reversible), EC 2.4.1.17
   9,10-hydroxyoctadec-12(Z)-enoate + UDP-glucuronate -> 10-hydroxy-octadec-(12Z)-enoate-9-beta-D-glucuronide + H+ + UDP  (cytosol)
   Genes: UGT2B4

3662. MAR02463_EXP_5, EC 2.4.1.17
   10-hydroxy-octadec-(12Z)-enoate-9-beta-D-glucuronide + H+ + UDP -> 9,10-hydroxyoctadec-12(Z)-enoate + UDP-glucuronate  (cytosol)
   Genes: UGT2B4

3663. (reversible), EC 2.4.1.17
   9,10-hydroxyoctadec-12(Z)-enoate + UDP-glucuronate -> 10-hydroxy-octadec-(12Z)-enoate-9-beta-D-glucuronide + H+ + UDP  (cytosol)
   Genes: UGT1A6

3664. MAR02463_EXP_6, EC 2.4.1.17
   10-hydroxy-octadec-(12Z)-enoate-9-beta-D-glucuronide + H+ + UDP -> 9,10-hydroxyoctadec-12(Z)-enoate + UDP-glucuronate  (cytosol)
   Genes: UGT1A6

3665. (reversible), EC 2.4.1.17
   9,10-hydroxyoctadec-12(Z)-enoate + UDP-glucuronate -> 10-hydroxy-octadec-(12Z)-enoate-9-beta-D-glucuronide + H+ + UDP  (cytosol)
   Genes: UGT3A2

3666. MAR02463_EXP_7, EC 2.4.1.17
   10-hydroxy-octadec-(12Z)-enoate-9-beta-D-glucuronide + H+ + UDP -> 9,10-hydroxyoctadec-12(Z)-enoate + UDP-glucuronate  (cytosol)
   Genes: UGT3A2

3667. (reversible), EC 2.4.1.17
   9,10-hydroxyoctadec-12(Z)-enoate + UDP-glucuronate -> 10-hydroxy-octadec-(12Z)-enoate-9-beta-D-glucuronide + H+ + UDP  (cytosol)
   Genes: UGT2B7

3668. MAR02463_EXP_8, EC 2.4.1.17
   10-hydroxy-octadec-(12Z)-enoate-9-beta-D-glucuronide + H+ + UDP -> 9,10-hydroxyoctadec-12(Z)-enoate + UDP-glucuronate  (cytosol)
   Genes: UGT2B7

3669. (reversible), EC 2.4.1.17
   9,10-hydroxyoctadec-12(Z)-enoate + UDP-glucuronate -> 10-hydroxy-octadec-(12Z)-enoate-9-beta-D-glucuronide + H+ + UDP  (cytosol)
   Genes: UGT2A1

3670. MAR02463_EXP_9, EC 2.4.1.17
   10-hydroxy-octadec-(12Z)-enoate-9-beta-D-glucuronide + H+ + UDP -> 9,10-hydroxyoctadec-12(Z)-enoate + UDP-glucuronate  (cytosol)
   Genes: UGT2A1

3671. MAR02467_EXP_1, EC 2.4.1.17
   12,13-hydroxyoctadec-9(z)-enoate + UDP-glucuronate -> 12-hydroxy-13-O-D-glucuronoside-octadec-(9Z)-enoate + H+ + UDP  (cytosol)
   Genes: UGT2B10

3672. (reversible), EC 2.4.1.17
   12-hydroxy-13-O-D-glucuronoside-octadec-(9Z)-enoate + H+ + UDP -> 12,13-hydroxyoctadec-9(z)-enoate + UDP-glucuronate  (cytosol)
   Genes: UGT2B10

3673. (reversible), EC 3.3.2.9, 3.3.2.10
   12,13-hydroxyoctadec-9(z)-enoate -> 12(13)-EpOME + H2O  (cytosol)
   Genes: EPHX2

3674. MAR02465_EXP_1, EC 3.3.2.9, 3.3.2.10
   12(13)-EpOME + H2O -> 12,13-hydroxyoctadec-9(z)-enoate  (cytosol)
   Genes: EPHX2

3675. (reversible), EC 3.3.2.9, 3.3.2.10
   12,13-hydroxyoctadec-9(z)-enoate -> 12(13)-EpOME + H2O  (cytosol)
   Genes: EPHX1

3676. MAR02465_EXP_2, EC 3.3.2.9, 3.3.2.10
   12(13)-EpOME + H2O -> 12,13-hydroxyoctadec-9(z)-enoate  (cytosol)
   Genes: EPHX1

3677. MAR02467_EXP_10, EC 2.4.1.17
   12,13-hydroxyoctadec-9(z)-enoate + UDP-glucuronate -> 12-hydroxy-13-O-D-glucuronoside-octadec-(9Z)-enoate + H+ + UDP  (cytosol)
   Genes: UGT2B15

3678. (reversible), EC 2.4.1.17
   12-hydroxy-13-O-D-glucuronoside-octadec-(9Z)-enoate + H+ + UDP -> 12,13-hydroxyoctadec-9(z)-enoate + UDP-glucuronate  (cytosol)
   Genes: UGT2B15

3679. MAR02467_EXP_11, EC 2.4.1.17
   12,13-hydroxyoctadec-9(z)-enoate + UDP-glucuronate -> 12-hydroxy-13-O-D-glucuronoside-octadec-(9Z)-enoate + H+ + UDP  (cytosol)
   Genes: UGT2B17

3680. (reversible), EC 2.4.1.17
   12-hydroxy-13-O-D-glucuronoside-octadec-(9Z)-enoate + H+ + UDP -> 12,13-hydroxyoctadec-9(z)-enoate + UDP-glucuronate  (cytosol)
   Genes: UGT2B17

3681. MAR02467_EXP_12, EC 2.4.1.17
   12,13-hydroxyoctadec-9(z)-enoate + UDP-glucuronate -> 12-hydroxy-13-O-D-glucuronoside-octadec-(9Z)-enoate + H+ + UDP  (cytosol)
   Genes: UGT2B11

3682. (reversible), EC 2.4.1.17
   12-hydroxy-13-O-D-glucuronoside-octadec-(9Z)-enoate + H+ + UDP -> 12,13-hydroxyoctadec-9(z)-enoate + UDP-glucuronate  (cytosol)
   Genes: UGT2B11

3683. MAR02467_EXP_13, EC 2.4.1.17
   12,13-hydroxyoctadec-9(z)-enoate + UDP-glucuronate -> 12-hydroxy-13-O-D-glucuronoside-octadec-(9Z)-enoate + H+ + UDP  (cytosol)
   Genes: UGT1A9

3684. (reversible), EC 2.4.1.17
   12-hydroxy-13-O-D-glucuronoside-octadec-(9Z)-enoate + H+ + UDP -> 12,13-hydroxyoctadec-9(z)-enoate + UDP-glucuronate  (cytosol)
   Genes: UGT1A9

3685. MAR02467_EXP_14, EC 2.4.1.17
   12,13-hydroxyoctadec-9(z)-enoate + UDP-glucuronate -> 12-hydroxy-13-O-D-glucuronoside-octadec-(9Z)-enoate + H+ + UDP  (cytosol)
   Genes: UGT1A1

3686. (reversible), EC 2.4.1.17
   12-hydroxy-13-O-D-glucuronoside-octadec-(9Z)-enoate + H+ + UDP -> 12,13-hydroxyoctadec-9(z)-enoate + UDP-glucuronate  (cytosol)
   Genes: UGT1A1

3687. MAR02467_EXP_15, EC 2.4.1.17
   12,13-hydroxyoctadec-9(z)-enoate + UDP-glucuronate -> 12-hydroxy-13-O-D-glucuronoside-octadec-(9Z)-enoate + H+ + UDP  (cytosol)
   Genes: UGT1A8

3688. (reversible), EC 2.4.1.17
   12-hydroxy-13-O-D-glucuronoside-octadec-(9Z)-enoate + H+ + UDP -> 12,13-hydroxyoctadec-9(z)-enoate + UDP-glucuronate  (cytosol)
   Genes: UGT1A8

3689. MAR02467_EXP_16, EC 2.4.1.17
   12,13-hydroxyoctadec-9(z)-enoate + UDP-glucuronate -> 12-hydroxy-13-O-D-glucuronoside-octadec-(9Z)-enoate + H+ + UDP  (cytosol)
   Genes: UGT1A10

3690. (reversible), EC 2.4.1.17
   12-hydroxy-13-O-D-glucuronoside-octadec-(9Z)-enoate + H+ + UDP -> 12,13-hydroxyoctadec-9(z)-enoate + UDP-glucuronate  (cytosol)
   Genes: UGT1A10

3691. MAR02467_EXP_17, EC 2.4.1.17
   12,13-hydroxyoctadec-9(z)-enoate + UDP-glucuronate -> 12-hydroxy-13-O-D-glucuronoside-octadec-(9Z)-enoate + H+ + UDP  (cytosol)
   Genes: UGT1A7

3692. (reversible), EC 2.4.1.17
   12-hydroxy-13-O-D-glucuronoside-octadec-(9Z)-enoate + H+ + UDP -> 12,13-hydroxyoctadec-9(z)-enoate + UDP-glucuronate  (cytosol)
   Genes: UGT1A7

3693. MAR02467_EXP_18, EC 2.4.1.17
   12,13-hydroxyoctadec-9(z)-enoate + UDP-glucuronate -> 12-hydroxy-13-O-D-glucuronoside-octadec-(9Z)-enoate + H+ + UDP  (cytosol)
   Genes: UGT1A4

3694. (reversible), EC 2.4.1.17
   12-hydroxy-13-O-D-glucuronoside-octadec-(9Z)-enoate + H+ + UDP -> 12,13-hydroxyoctadec-9(z)-enoate + UDP-glucuronate  (cytosol)
   Genes: UGT1A4

3695. MAR02467_EXP_19, EC 2.4.1.17
   12,13-hydroxyoctadec-9(z)-enoate + UDP-glucuronate -> 12-hydroxy-13-O-D-glucuronoside-octadec-(9Z)-enoate + H+ + UDP  (cytosol)
   Genes: UGT1A3

3696. (reversible), EC 2.4.1.17
   12-hydroxy-13-O-D-glucuronoside-octadec-(9Z)-enoate + H+ + UDP -> 12,13-hydroxyoctadec-9(z)-enoate + UDP-glucuronate  (cytosol)
   Genes: UGT1A3

3697. MAR02467_EXP_2, EC 2.4.1.17
   12,13-hydroxyoctadec-9(z)-enoate + UDP-glucuronate -> 12-hydroxy-13-O-D-glucuronoside-octadec-(9Z)-enoate + H+ + UDP  (cytosol)
   Genes: UGT2A3

3698. (reversible), EC 2.4.1.17
   12-hydroxy-13-O-D-glucuronoside-octadec-(9Z)-enoate + H+ + UDP -> 12,13-hydroxyoctadec-9(z)-enoate + UDP-glucuronate  (cytosol)
   Genes: UGT2A3

3699. MAR02467_EXP_20, EC 2.4.1.17
   12,13-hydroxyoctadec-9(z)-enoate + UDP-glucuronate -> 12-hydroxy-13-O-D-glucuronoside-octadec-(9Z)-enoate + H+ + UDP  (cytosol)
   Genes: UGT1A5

3700. (reversible), EC 2.4.1.17
   12-hydroxy-13-O-D-glucuronoside-octadec-(9Z)-enoate + H+ + UDP -> 12,13-hydroxyoctadec-9(z)-enoate + UDP-glucuronate  (cytosol)
   Genes: UGT1A5

3701. MAR02467_EXP_3, EC 2.4.1.17
   12,13-hydroxyoctadec-9(z)-enoate + UDP-glucuronate -> 12-hydroxy-13-O-D-glucuronoside-octadec-(9Z)-enoate + H+ + UDP  (cytosol)
   Genes: UGT2B28

3702. (reversible), EC 2.4.1.17
   12-hydroxy-13-O-D-glucuronoside-octadec-(9Z)-enoate + H+ + UDP -> 12,13-hydroxyoctadec-9(z)-enoate + UDP-glucuronate  (cytosol)
   Genes: UGT2B28

3703. MAR02467_EXP_4, EC 2.4.1.17
   12,13-hydroxyoctadec-9(z)-enoate + UDP-glucuronate -> 12-hydroxy-13-O-D-glucuronoside-octadec-(9Z)-enoate + H+ + UDP  (cytosol)
   Genes: UGT3A1

3704. (reversible), EC 2.4.1.17
   12-hydroxy-13-O-D-glucuronoside-octadec-(9Z)-enoate + H+ + UDP -> 12,13-hydroxyoctadec-9(z)-enoate + UDP-glucuronate  (cytosol)
   Genes: UGT3A1

3705. MAR02467_EXP_5, EC 2.4.1.17
   12,13-hydroxyoctadec-9(z)-enoate + UDP-glucuronate -> 12-hydroxy-13-O-D-glucuronoside-octadec-(9Z)-enoate + H+ + UDP  (cytosol)
   Genes: UGT2B4

3706. (reversible), EC 2.4.1.17
   12-hydroxy-13-O-D-glucuronoside-octadec-(9Z)-enoate + H+ + UDP -> 12,13-hydroxyoctadec-9(z)-enoate + UDP-glucuronate  (cytosol)
   Genes: UGT2B4

3707. MAR02467_EXP_6, EC 2.4.1.17
   12,13-hydroxyoctadec-9(z)-enoate + UDP-glucuronate -> 12-hydroxy-13-O-D-glucuronoside-octadec-(9Z)-enoate + H+ + UDP  (cytosol)
   Genes: UGT1A6

3708. (reversible), EC 2.4.1.17
   12-hydroxy-13-O-D-glucuronoside-octadec-(9Z)-enoate + H+ + UDP -> 12,13-hydroxyoctadec-9(z)-enoate + UDP-glucuronate  (cytosol)
   Genes: UGT1A6

3709. MAR02467_EXP_7, EC 2.4.1.17
   12,13-hydroxyoctadec-9(z)-enoate + UDP-glucuronate -> 12-hydroxy-13-O-D-glucuronoside-octadec-(9Z)-enoate + H+ + UDP  (cytosol)
   Genes: UGT3A2

3710. (reversible), EC 2.4.1.17
   12-hydroxy-13-O-D-glucuronoside-octadec-(9Z)-enoate + H+ + UDP -> 12,13-hydroxyoctadec-9(z)-enoate + UDP-glucuronate  (cytosol)
   Genes: UGT3A2

3711. MAR02467_EXP_8, EC 2.4.1.17
   12,13-hydroxyoctadec-9(z)-enoate + UDP-glucuronate -> 12-hydroxy-13-O-D-glucuronoside-octadec-(9Z)-enoate + H+ + UDP  (cytosol)
   Genes: UGT2B7

3712. (reversible), EC 2.4.1.17
   12-hydroxy-13-O-D-glucuronoside-octadec-(9Z)-enoate + H+ + UDP -> 12,13-hydroxyoctadec-9(z)-enoate + UDP-glucuronate  (cytosol)
   Genes: UGT2B7

3713. MAR02467_EXP_9, EC 2.4.1.17
   12,13-hydroxyoctadec-9(z)-enoate + UDP-glucuronate -> 12-hydroxy-13-O-D-glucuronoside-octadec-(9Z)-enoate + H+ + UDP  (cytosol)
   Genes: UGT2A1

3714. (reversible), EC 2.4.1.17
   12-hydroxy-13-O-D-glucuronoside-octadec-(9Z)-enoate + H+ + UDP -> 12,13-hydroxyoctadec-9(z)-enoate + UDP-glucuronate  (cytosol)
   Genes: UGT2A1

3715. MAR02469_EXP_1, EC 2.4.1.17
   12,13-hydroxyoctadec-9(z)-enoate + UDP-glucuronate -> 12-O-D-glucuronoside-13-hydroxyoctadec-(9Z)-enoate + H+ + UDP  (cytosol)
   Genes: UGT2B10

3716. (reversible), EC 2.4.1.17
   12-O-D-glucuronoside-13-hydroxyoctadec-(9Z)-enoate + H+ + UDP -> 12,13-hydroxyoctadec-9(z)-enoate + UDP-glucuronate  (cytosol)
   Genes: UGT2B10

3717. MAR02469_EXP_10, EC 2.4.1.17
   12,13-hydroxyoctadec-9(z)-enoate + UDP-glucuronate -> 12-O-D-glucuronoside-13-hydroxyoctadec-(9Z)-enoate + H+ + UDP  (cytosol)
   Genes: UGT2B15

3718. (reversible), EC 2.4.1.17
   12-O-D-glucuronoside-13-hydroxyoctadec-(9Z)-enoate + H+ + UDP -> 12,13-hydroxyoctadec-9(z)-enoate + UDP-glucuronate  (cytosol)
   Genes: UGT2B15

3719. MAR02469_EXP_11, EC 2.4.1.17
   12,13-hydroxyoctadec-9(z)-enoate + UDP-glucuronate -> 12-O-D-glucuronoside-13-hydroxyoctadec-(9Z)-enoate + H+ + UDP  (cytosol)
   Genes: UGT2B17

3720. (reversible), EC 2.4.1.17
   12-O-D-glucuronoside-13-hydroxyoctadec-(9Z)-enoate + H+ + UDP -> 12,13-hydroxyoctadec-9(z)-enoate + UDP-glucuronate  (cytosol)
   Genes: UGT2B17

3721. MAR02469_EXP_12, EC 2.4.1.17
   12,13-hydroxyoctadec-9(z)-enoate + UDP-glucuronate -> 12-O-D-glucuronoside-13-hydroxyoctadec-(9Z)-enoate + H+ + UDP  (cytosol)
   Genes: UGT2B11

3722. (reversible), EC 2.4.1.17
   12-O-D-glucuronoside-13-hydroxyoctadec-(9Z)-enoate + H+ + UDP -> 12,13-hydroxyoctadec-9(z)-enoate + UDP-glucuronate  (cytosol)
   Genes: UGT2B11

3723. MAR02469_EXP_13, EC 2.4.1.17
   12,13-hydroxyoctadec-9(z)-enoate + UDP-glucuronate -> 12-O-D-glucuronoside-13-hydroxyoctadec-(9Z)-enoate + H+ + UDP  (cytosol)
   Genes: UGT1A9

3724. (reversible), EC 2.4.1.17
   12-O-D-glucuronoside-13-hydroxyoctadec-(9Z)-enoate + H+ + UDP -> 12,13-hydroxyoctadec-9(z)-enoate + UDP-glucuronate  (cytosol)
   Genes: UGT1A9

3725. MAR02469_EXP_14, EC 2.4.1.17
   12,13-hydroxyoctadec-9(z)-enoate + UDP-glucuronate -> 12-O-D-glucuronoside-13-hydroxyoctadec-(9Z)-enoate + H+ + UDP  (cytosol)
   Genes: UGT1A1

3726. (reversible), EC 2.4.1.17
   12-O-D-glucuronoside-13-hydroxyoctadec-(9Z)-enoate + H+ + UDP -> 12,13-hydroxyoctadec-9(z)-enoate + UDP-glucuronate  (cytosol)
   Genes: UGT1A1

3727. MAR02469_EXP_15, EC 2.4.1.17
   12,13-hydroxyoctadec-9(z)-enoate + UDP-glucuronate -> 12-O-D-glucuronoside-13-hydroxyoctadec-(9Z)-enoate + H+ + UDP  (cytosol)
   Genes: UGT1A8

3728. (reversible), EC 2.4.1.17
   12-O-D-glucuronoside-13-hydroxyoctadec-(9Z)-enoate + H+ + UDP -> 12,13-hydroxyoctadec-9(z)-enoate + UDP-glucuronate  (cytosol)
   Genes: UGT1A8

3729. MAR02469_EXP_16, EC 2.4.1.17
   12,13-hydroxyoctadec-9(z)-enoate + UDP-glucuronate -> 12-O-D-glucuronoside-13-hydroxyoctadec-(9Z)-enoate + H+ + UDP  (cytosol)
   Genes: UGT1A10

3730. (reversible), EC 2.4.1.17
   12-O-D-glucuronoside-13-hydroxyoctadec-(9Z)-enoate + H+ + UDP -> 12,13-hydroxyoctadec-9(z)-enoate + UDP-glucuronate  (cytosol)
   Genes: UGT1A10

3731. MAR02469_EXP_17, EC 2.4.1.17
   12,13-hydroxyoctadec-9(z)-enoate + UDP-glucuronate -> 12-O-D-glucuronoside-13-hydroxyoctadec-(9Z)-enoate + H+ + UDP  (cytosol)
   Genes: UGT1A7

3732. (reversible), EC 2.4.1.17
   12-O-D-glucuronoside-13-hydroxyoctadec-(9Z)-enoate + H+ + UDP -> 12,13-hydroxyoctadec-9(z)-enoate + UDP-glucuronate  (cytosol)
   Genes: UGT1A7

3733. MAR02469_EXP_18, EC 2.4.1.17
   12,13-hydroxyoctadec-9(z)-enoate + UDP-glucuronate -> 12-O-D-glucuronoside-13-hydroxyoctadec-(9Z)-enoate + H+ + UDP  (cytosol)
   Genes: UGT1A4

3734. (reversible), EC 2.4.1.17
   12-O-D-glucuronoside-13-hydroxyoctadec-(9Z)-enoate + H+ + UDP -> 12,13-hydroxyoctadec-9(z)-enoate + UDP-glucuronate  (cytosol)
   Genes: UGT1A4

3735. MAR02469_EXP_19, EC 2.4.1.17
   12,13-hydroxyoctadec-9(z)-enoate + UDP-glucuronate -> 12-O-D-glucuronoside-13-hydroxyoctadec-(9Z)-enoate + H+ + UDP  (cytosol)
   Genes: UGT1A3

3736. (reversible), EC 2.4.1.17
   12-O-D-glucuronoside-13-hydroxyoctadec-(9Z)-enoate + H+ + UDP -> 12,13-hydroxyoctadec-9(z)-enoate + UDP-glucuronate  (cytosol)
   Genes: UGT1A3

3737. MAR02469_EXP_2, EC 2.4.1.17
   12,13-hydroxyoctadec-9(z)-enoate + UDP-glucuronate -> 12-O-D-glucuronoside-13-hydroxyoctadec-(9Z)-enoate + H+ + UDP  (cytosol)
   Genes: UGT2A3

3738. (reversible), EC 2.4.1.17
   12-O-D-glucuronoside-13-hydroxyoctadec-(9Z)-enoate + H+ + UDP -> 12,13-hydroxyoctadec-9(z)-enoate + UDP-glucuronate  (cytosol)
   Genes: UGT2A3

3739. MAR02469_EXP_20, EC 2.4.1.17
   12,13-hydroxyoctadec-9(z)-enoate + UDP-glucuronate -> 12-O-D-glucuronoside-13-hydroxyoctadec-(9Z)-enoate + H+ + UDP  (cytosol)
   Genes: UGT1A5

3740. (reversible), EC 2.4.1.17
   12-O-D-glucuronoside-13-hydroxyoctadec-(9Z)-enoate + H+ + UDP -> 12,13-hydroxyoctadec-9(z)-enoate + UDP-glucuronate  (cytosol)
   Genes: UGT1A5

3741. MAR02469_EXP_3, EC 2.4.1.17
   12,13-hydroxyoctadec-9(z)-enoate + UDP-glucuronate -> 12-O-D-glucuronoside-13-hydroxyoctadec-(9Z)-enoate + H+ + UDP  (cytosol)
   Genes: UGT2B28

3742. (reversible), EC 2.4.1.17
   12-O-D-glucuronoside-13-hydroxyoctadec-(9Z)-enoate + H+ + UDP -> 12,13-hydroxyoctadec-9(z)-enoate + UDP-glucuronate  (cytosol)
   Genes: UGT2B28

3743. MAR02469_EXP_4, EC 2.4.1.17
   12,13-hydroxyoctadec-9(z)-enoate + UDP-glucuronate -> 12-O-D-glucuronoside-13-hydroxyoctadec-(9Z)-enoate + H+ + UDP  (cytosol)
   Genes: UGT3A1

3744. (reversible), EC 2.4.1.17
   12-O-D-glucuronoside-13-hydroxyoctadec-(9Z)-enoate + H+ + UDP -> 12,13-hydroxyoctadec-9(z)-enoate + UDP-glucuronate  (cytosol)
   Genes: UGT3A1

3745. MAR02469_EXP_5, EC 2.4.1.17
   12,13-hydroxyoctadec-9(z)-enoate + UDP-glucuronate -> 12-O-D-glucuronoside-13-hydroxyoctadec-(9Z)-enoate + H+ + UDP  (cytosol)
   Genes: UGT2B4

3746. (reversible), EC 2.4.1.17
   12-O-D-glucuronoside-13-hydroxyoctadec-(9Z)-enoate + H+ + UDP -> 12,13-hydroxyoctadec-9(z)-enoate + UDP-glucuronate  (cytosol)
   Genes: UGT2B4

3747. MAR02469_EXP_6, EC 2.4.1.17
   12,13-hydroxyoctadec-9(z)-enoate + UDP-glucuronate -> 12-O-D-glucuronoside-13-hydroxyoctadec-(9Z)-enoate + H+ + UDP  (cytosol)
   Genes: UGT1A6

3748. (reversible), EC 2.4.1.17
   12-O-D-glucuronoside-13-hydroxyoctadec-(9Z)-enoate + H+ + UDP -> 12,13-hydroxyoctadec-9(z)-enoate + UDP-glucuronate  (cytosol)
   Genes: UGT1A6

3749. MAR02469_EXP_7, EC 2.4.1.17
   12,13-hydroxyoctadec-9(z)-enoate + UDP-glucuronate -> 12-O-D-glucuronoside-13-hydroxyoctadec-(9Z)-enoate + H+ + UDP  (cytosol)
   Genes: UGT3A2

3750. (reversible), EC 2.4.1.17
   12-O-D-glucuronoside-13-hydroxyoctadec-(9Z)-enoate + H+ + UDP -> 12,13-hydroxyoctadec-9(z)-enoate + UDP-glucuronate  (cytosol)
   Genes: UGT3A2

3751. MAR02469_EXP_8, EC 2.4.1.17
   12,13-hydroxyoctadec-9(z)-enoate + UDP-glucuronate -> 12-O-D-glucuronoside-13-hydroxyoctadec-(9Z)-enoate + H+ + UDP  (cytosol)
   Genes: UGT2B7

3752. (reversible), EC 2.4.1.17
   12-O-D-glucuronoside-13-hydroxyoctadec-(9Z)-enoate + H+ + UDP -> 12,13-hydroxyoctadec-9(z)-enoate + UDP-glucuronate  (cytosol)
   Genes: UGT2B7

3753. MAR02469_EXP_9, EC 2.4.1.17
   12,13-hydroxyoctadec-9(z)-enoate + UDP-glucuronate -> 12-O-D-glucuronoside-13-hydroxyoctadec-(9Z)-enoate + H+ + UDP  (cytosol)
   Genes: UGT2A1

3754. (reversible), EC 2.4.1.17
   12-O-D-glucuronoside-13-hydroxyoctadec-(9Z)-enoate + H+ + UDP -> 12,13-hydroxyoctadec-9(z)-enoate + UDP-glucuronate  (cytosol)
   Genes: UGT2A1

3755. MAR06490_EXP_1, EC 2.4.1.17
   gamma-carboxyethyl-hydroxychroman + UDP-glucuronate -> gamma-CEHC-glucuronide + UDP  (cytosol)
   Genes: UGT2B10

3756. MAR06492_EXP_1, EC 3.2.1.31
   gamma-CEHC-glucuronide + H2O -> gamma-carboxyethyl-hydroxychroman + glucuronate + H+  (cytosol)
   Genes: KL

3757. MAR06490_EXP_10, EC 2.4.1.17
   gamma-carboxyethyl-hydroxychroman + UDP-glucuronate -> gamma-CEHC-glucuronide + UDP  (cytosol)
   Genes: UGT2B15

3758. MAR06492_EXP_2, EC 3.2.1.31
   gamma-CEHC-glucuronide + H2O -> gamma-carboxyethyl-hydroxychroman + glucuronate + H+  (cytosol)
   Genes: GUSB

3759. MAR06490_EXP_11, EC 2.4.1.17
   gamma-carboxyethyl-hydroxychroman + UDP-glucuronate -> gamma-CEHC-glucuronide + UDP  (cytosol)
   Genes: UGT2B17

3760. MAR06490_EXP_12, EC 2.4.1.17
   gamma-carboxyethyl-hydroxychroman + UDP-glucuronate -> gamma-CEHC-glucuronide + UDP  (cytosol)
   Genes: UGT2B11

3761. MAR06490_EXP_13, EC 2.4.1.17
   gamma-carboxyethyl-hydroxychroman + UDP-glucuronate -> gamma-CEHC-glucuronide + UDP  (cytosol)
   Genes: UGT1A9

3762. MAR06490_EXP_14, EC 2.4.1.17
   gamma-carboxyethyl-hydroxychroman + UDP-glucuronate -> gamma-CEHC-glucuronide + UDP  (cytosol)
   Genes: UGT1A1

3763. MAR06490_EXP_15, EC 2.4.1.17
   gamma-carboxyethyl-hydroxychroman + UDP-glucuronate -> gamma-CEHC-glucuronide + UDP  (cytosol)
   Genes: UGT1A8

3764. MAR06490_EXP_16, EC 2.4.1.17
   gamma-carboxyethyl-hydroxychroman + UDP-glucuronate -> gamma-CEHC-glucuronide + UDP  (cytosol)
   Genes: UGT1A10

3765. MAR06490_EXP_17, EC 2.4.1.17
   gamma-carboxyethyl-hydroxychroman + UDP-glucuronate -> gamma-CEHC-glucuronide + UDP  (cytosol)
   Genes: UGT1A7

3766. MAR06490_EXP_18, EC 2.4.1.17
   gamma-carboxyethyl-hydroxychroman + UDP-glucuronate -> gamma-CEHC-glucuronide + UDP  (cytosol)
   Genes: UGT1A4

3767. MAR06490_EXP_19, EC 2.4.1.17
   gamma-carboxyethyl-hydroxychroman + UDP-glucuronate -> gamma-CEHC-glucuronide + UDP  (cytosol)
   Genes: UGT1A3

3768. MAR06490_EXP_2, EC 2.4.1.17
   gamma-carboxyethyl-hydroxychroman + UDP-glucuronate -> gamma-CEHC-glucuronide + UDP  (cytosol)
   Genes: UGT2A3

3769. MAR06490_EXP_20, EC 2.4.1.17
   gamma-carboxyethyl-hydroxychroman + UDP-glucuronate -> gamma-CEHC-glucuronide + UDP  (cytosol)
   Genes: UGT1A5

3770. MAR06490_EXP_3, EC 2.4.1.17
   gamma-carboxyethyl-hydroxychroman + UDP-glucuronate -> gamma-CEHC-glucuronide + UDP  (cytosol)
   Genes: UGT2B28

3771. MAR06490_EXP_4, EC 2.4.1.17
   gamma-carboxyethyl-hydroxychroman + UDP-glucuronate -> gamma-CEHC-glucuronide + UDP  (cytosol)
   Genes: UGT3A1

3772. MAR06490_EXP_5, EC 2.4.1.17
   gamma-carboxyethyl-hydroxychroman + UDP-glucuronate -> gamma-CEHC-glucuronide + UDP  (cytosol)
   Genes: UGT2B4

3773. MAR06490_EXP_6, EC 2.4.1.17
   gamma-carboxyethyl-hydroxychroman + UDP-glucuronate -> gamma-CEHC-glucuronide + UDP  (cytosol)
   Genes: UGT1A6

3774. MAR06490_EXP_7, EC 2.4.1.17
   gamma-carboxyethyl-hydroxychroman + UDP-glucuronate -> gamma-CEHC-glucuronide + UDP  (cytosol)
   Genes: UGT3A2

3775. MAR06490_EXP_8, EC 2.4.1.17
   gamma-carboxyethyl-hydroxychroman + UDP-glucuronate -> gamma-CEHC-glucuronide + UDP  (cytosol)
   Genes: UGT2B7

3776. MAR06490_EXP_9, EC 2.4.1.17
   gamma-carboxyethyl-hydroxychroman + UDP-glucuronate -> gamma-CEHC-glucuronide + UDP  (cytosol)
   Genes: UGT2A1

3777. (reversible), EC 3.2.1.31
   gamma-carboxyethyl-hydroxychroman + glucuronate + H+ -> gamma-CEHC-glucuronide + H2O  (cytosol)
   Genes: KL

3778. (reversible), EC 3.2.1.31
   gamma-carboxyethyl-hydroxychroman + glucuronate + H+ -> gamma-CEHC-glucuronide + H2O  (cytosol)
   Genes: GUSB

3779. L-gulonate:NADP+ 6-oxidoreductase, EC 1.1.1.2
   glucuronate + H+ + NADPH -> L-gulonate + NADP+  (cytosol)
   Genes: AKR1A1

3780. L-gulonate:NADP+ 6-oxidoreductase (reversible), EC 1.1.1.2
   L-gulonate + NADP+ -> glucuronate + H+ + NADPH  (cytosol)
   Genes: AKR1A1

3781. L-Gulonate:NAD+ 3-oxidoreductase (reversible)
   L-gulonate + NAD+ -> 3-dehydro-L-gulonate + H+ + NADH  (cytosol)
   Genes: CRYL1

3782. L-Gulonate:NAD+ 3-oxidoreductase
   3-dehydro-L-gulonate + H+ + NADH -> L-gulonate + NAD+  (cytosol)
   Genes: CRYL1

3783. 3-Dehydro-L-gulonate carboxy-lyase
   3-dehydro-L-gulonate + H+ -> CO2 + L-xylulose  (cytosol)

3784. Xylitol:NADP+ 4-oxidoreductase (L-xylulose-forming), EC 1.1.1.10
   H+ + L-xylulose + NADPH -> NADP+ + xylitol  (cytosol)
   Genes: DCXR

3785. xylitol:NAD oxidoreductase, EC 1.1.1.15
   NAD+ + xylitol -> H+ + L-xylulose + NADH  (cytosol)
   Genes: PECR

3786. L-arabinitol:NAD+ 4-oxidoreductase (L-xylulose-forming)
   H+ + L-xylulose + NADH -> L-arabitol + NAD+  (cytosol)

3787. L-arabinitol:NAD+ 4-oxidoreductase (L-xylulose-forming) (reversible)
   L-arabitol + NAD+ -> H+ + L-xylulose + NADH  (cytosol)

3788. 3-Dehydro-L-gulonate carboxy-lyase (reversible)
   CO2 + L-xylulose -> 3-dehydro-L-gulonate + H+  (cytosol)

3789. L-Arabinitol 4-Dehydrogenase (reversible), EC 3.1.1.4
   H+ + L-xylulose + NADH -> NAD+ + D-Arabitol  (cytosol)

3790. L-Arabinitol 4-Dehydrogenase, EC 3.1.1.4
   NAD+ + D-Arabitol -> H+ + L-xylulose + NADH  (cytosol)

3791. xylitol:NAD oxidoreductase, EC 1.1.1.15
   NAD+ + xylitol -> H+ + L-xylulose + NADH  (cytosol)
   Genes: MECR

3792. xylitol:NADP+ oxidoreductase (reversible), EC 1.1.1.21
   NADP+ + xylitol -> D-xylose + H+ + NADPH  (cytosol)
   Genes: AKR1B1

3793. xylitol:NADP+ oxidoreductase, EC 1.1.1.21
   D-xylose + H+ + NADPH -> NADP+ + xylitol  (cytosol)
   Genes: AKR1B1

3794. xylitol:NADP+ oxidoreductase (reversible), EC 1.1.1.21
   NADP+ + xylitol -> D-xylose + H+ + NADPH  (cytosol)
   Genes: AKR1B10

3795. xylitol:NADP+ oxidoreductase, EC 1.1.1.21
   D-xylose + H+ + NADPH -> NADP+ + xylitol  (cytosol)
   Genes: AKR1B10

3796. xylitol:NAD+ 2-oxidoreductase (D-xylulose-forming), EC 1.1.1.9
   NAD+ + xylitol -> D-xylulose + H+ + NADH  (cytosol)
   Genes: SORD

3797. ATP:D-xylulose 5-phosphotransferase (reversible), EC 2.7.1.17
   ATP + D-xylulose -> ADP + D-xylulose-5-phosphate + H+  (cytosol)
   Genes: XYLB

3798. D-Ribulose-5-phosphate 3-epimerase, EC 5.1.3.1
   D-xylulose-5-phosphate -> ribulose-5-phosphate  (cytosol)
   Genes: RPEL1

3799. D-Ribulose-5-phosphate 3-epimerase (reversible), EC 5.1.3.1
   ribulose-5-phosphate -> D-xylulose-5-phosphate  (cytosol)
   Genes: RPE

3800. sedoheptulose-7-phosphate:D-glyceraldehyde-3-phosphate glycolaldehyde transferase, EC 2.2.1.1
   D-xylulose-5-phosphate + ribose-5-phosphate -> D-glyceraldehyde 3-phosphate + sedoheptulose-7-phosphate  (cytosol)
   Genes: TKTL1

3801. D-glyceraldehyde-3-phosphate:NAD+ oxidoreductase (phosphorylating) (reversible), EC 1.2.1.12
   D-glyceraldehyde 3-phosphate + NAD+ + Pi -> 1,3-bisphospho-D-glycerate + H+ + NADH  (cytosol)
   Genes: GAPDHS

3802. ATP:3-phospho-D-glycerate 1-phosphotransferase, EC 2.7.2.3
   1,3-bisphospho-D-glycerate + ADP -> 3-phospho-D-glycerate + ATP  (cytosol)
   Genes: CRISP3

3803. D-phosphoglycerate 2,3-phosphomutase (reversible), EC 5.4.2.11
   3-phospho-D-glycerate -> 2-phospho-D-glycerate  (cytosol)
   Genes: BPGM

3804. 2-phospho-D-glycerate hydro-lyase (phosphoenolpyruvate-forming), EC 4.2.1.11
   2-phospho-D-glycerate -> H2O + PEP  (cytosol)
   Genes: ENO2

3805. UTP:pyruvate 2-O-phosphotransferase, EC 2.7.1.40
   H+ + PEP + UDP -> pyruvate + UTP  (cytosol)
   Genes: PKM

3806. (R)-Lactate:NAD+ oxidoreductase (reversible), EC 1.1.2.4
   H+ + NADH + pyruvate -> D-lactate + NAD+  (cytosol)
   Genes: LDHD

3807. Methionine Transaminase, EC 3.1.1.3
   methionine + pyruvate -> alanine + 4-Methyl-Thio-Oxo-Butyrate  (cytosol)

3808. Methionine Decarboxylase, EC 3.1.1.3
   H+ + 4-Methyl-Thio-Oxo-Butyrate -> CO2 + 3-Methyl-Thio-Propionate  (cytosol)

3809. ATP:UDP phosphotransferase, EC 2.7.4.6
   ADP + UTP -> ATP + UDP  (cytosol)
   Genes: NME3

3810. ATP:UDP phosphotransferase, EC 2.7.4.6
   ADP + UTP -> ATP + UDP  (cytosol)
   Genes: NME4

3811. ATP:UDP phosphotransferase, EC 2.7.4.6
   ADP + UTP -> ATP + UDP  (cytosol)
   Genes: NME7

3812. ATP:UDP phosphotransferase, EC 2.7.4.6
   ADP + UTP -> ATP + UDP  (cytosol)
   Genes: NME6

3813. ATP:UDP phosphotransferase, EC 2.7.4.6
   ADP + UTP -> ATP + UDP  (cytosol)
   Genes: NME1

3814. ATP:UDP phosphotransferase, EC 2.7.4.6
   ADP + UTP -> ATP + UDP  (cytosol)
   Genes: NME2

3815. UTP:ammonia ligase (ADP-forming), EC 6.3.4.2
   ATP + NH3 + UTP -> ADP + CTP + H+ + Pi  (cytosol)
   Genes: CTPS2

3816. (reversible), EC 2.7.4.14
   CTP + dCMP -> CDP + dCDP  (cytosol)
   Genes: CMPK1

3817. MAR07863, EC 2.7.4.14
   CDP + UDP -> CTP + UMP  (cytosol)
   Genes: CMPK1

3818. (reversible), EC 2.7.4.14
   CMP + CTP -> 2 CDP  (cytosol)
   Genes: CMPK1

3819. MAR08448, EC 2.7.4.14
   CDP + dGDP -> CMP + dGTP  (cytosol)
   Genes: CMPK1

3820. MAR08465, EC 2.7.4.14
   2 CDP -> CMP + CTP  (cytosol)
   Genes: CMPK1

3821. MAR08467, EC 2.7.4.14
   CDP + UDP -> CMP + UTP  (cytosol)
   Genes: CMPK1

3822. UTP:ammonia ligase (ADP-forming), EC 6.3.4.2
   ATP + NH3 + UTP -> ADP + CTP + H+ + Pi  (cytosol)
   Genes: CTPS1

3823. MAR04158_EXP_2, EC 2.7.7.23
   H+ + N-acetylglucosamine-1-phosphate + UTP -> PPi + UDP-N-acetylglucosamine  (cytosol)
   Genes: UAP1L1

3824. UDP-N-acetyl-D-glucosamine 2-epimerase, EC 5.1.3.14
   H2O + UDP-N-acetylglucosamine -> H+ + N-acetyl-D-mannosamine + UDP  (cytosol)
   Genes: GNE

3825. ATP:N-acyl-D-mannosamine 6-phosphotransferase, EC 2.7.1.60
   ATP + N-acetyl-D-mannosamine -> ADP + H+ + N-acetylmannosamine-6-phosphate  (cytosol)
   Genes: GNE

3826. phosphoenolpyruvate:N-acetyl-D-mannosamine-6-phosphate C-(1-carboxyvinyl)transferase (phosphate-hydrolysing, 2-carboxy-2-oxoethyl-forming), EC 2.5.1.56, 2.5.1.57
   H2O + N-acetylmannosamine-6-phosphate + PEP -> N-acetylneuraminate-9-phosphate + Pi  (cytosol)
   Genes: NANS

3827. N-Acetylneuraminate 9-phosphate phosphohydrolase, EC 3.1.3.29
   H2O + N-acetylneuraminate-9-phosphate -> N-acetylneuraminate + Pi  (cytosol)
   Genes: NANP

3828. UDP-N-acetyl-D-glucosamine:dolichyl-phosphate N-acetyl-D-glucosamine phosphotransferase, EC 2.7.8.15
   dolichyl-phosphate + UDP-N-acetylglucosamine -> N-acetyl-D-glucosaminyldiphosphodolichol + UMP  (cytosol)
   Genes: DPAGT1